AGORA2 Escherichia coli 3 2608: Transport, periplasmatic (part 1 of 6)
Organism: Escherichia coli 3 2608
1153 reactions.

1. 1,5-Diaminopentane diffusion extracellular to periplasm
   1,5-Diaminopentane [extracellular space] <-> 1,5-Diaminopentane [periplasm]

2. Lysine/Cadaverine antiporter, periplasmatic
   1,5-Diaminopentane [cytosol] + proton [periplasm] + L-lysine [periplasm] <-> 1,5-Diaminopentane [periplasm] + proton [cytosol] + L-lysine [cytosol]

3. L-lysine reversible transport via proton symport, periplasmatic
   proton [periplasm] + L-lysine [periplasm] <-> proton [cytosol] + L-lysine [cytosol]

4. L-lysine transport out via proton antiport (cytoplasm to extracellular), periplasmatic
   proton [periplasm] + L-lysine [cytosol] -> proton [cytosol] + L-lysine [periplasm]

5. L-lysine diffusion extracellular to periplasm
   L-lysine [extracellular space] <-> L-lysine [periplasm]

6. 1,5-Diaminopentane (cadaverine) export, periplasmatic
   1,5-Diaminopentane [cytosol] -> 1,5-Diaminopentane [periplasm]

7. 1-hydroxy S-ibuprofen-glucuronide diffusion extracellular to periplasm
   1-hydroxy S-ibuprofen-glucuronide [extracellular space] <-> 1-hydroxy S-ibuprofen-glucuronide [periplasm]

8. Glucuronate transport in via proton symport (in),1-hydroxy S-ibuprofen-glucuronide, periplasmatic
   1-hydroxy S-ibuprofen-glucuronide [periplasm] + proton [periplasm] -> 1-hydroxy S-ibuprofen-glucuronide [cytosol] + proton [cytosol]

9. beta-glucuronidase reaction product export,1-hydroxy S-ibuprofen, periplasmatic
   1-hydroxy S-ibuprofen [cytosol] -> 1-hydroxy S-ibuprofen [periplasm]

10. 1-hydroxy S-ibuprofen diffusion extracellular to periplasm
   1-hydroxy S-ibuprofen [extracellular space] <-> 1-hydroxy S-ibuprofen [periplasm]

11. 1-OH-midazolam-glucuronide diffusion extracellular to periplasm
   1-OH-midazolam-glucuronide [extracellular space] <-> 1-OH-midazolam-glucuronide [periplasm]

12. Glucuronate transport in via proton symport 1-OH-midazolam-glucuronide, periplasmatic
   1-OH-midazolam-glucuronide [periplasm] + proton [periplasm] -> 1-OH-midazolam-glucuronide [cytosol] + proton [cytosol]

13. beta-glucuronidase reaction product export 1-OH-midazolam, periplasmatic
   1-OH-midazolam [cytosol] -> 1-OH-midazolam [periplasm]

14. 1-OH-midazolam diffusion extracellular to periplasm
   1-OH-midazolam [extracellular space] <-> 1-OH-midazolam [periplasm]

15. 2-Dehydro-3-deoxy-D-gluconate diffusion extracellular to periplasm
   2-Dehydro-3-deoxy-D-gluconate [extracellular space] <-> 2-Dehydro-3-deoxy-D-gluconate [periplasm]

16. 2-dehydro-3-deoxy-D-gluconate transport via proton symport, reversible, periplasmatic
   2-Dehydro-3-deoxy-D-gluconate [periplasm] + proton [periplasm] <-> 2-Dehydro-3-deoxy-D-gluconate [cytosol] + proton [cytosol]

17. 2-Demethylmenaquinone 8 diffusion extracellular to periplasm
   2-Demethylmenaquinone 8 [extracellular space] <-> 2-Demethylmenaquinone 8 [periplasm]

18. 2-Demethylmenaquinone 8 uptake via ABC transporter, periplasmatic
   2-Demethylmenaquinone 8 [periplasm] + ATP [cytosol] + Water [cytosol] -> 2-Demethylmenaquinone 8 [cytosol] + ADP [cytosol] + proton [cytosol] + hydrogenphosphate [cytosol]

19. 2-hydroxy-atorvastatin-acyl-glucuronide diffusion extracellular to periplasm
   2-hydroxy-atorvastatin-acyl-glucuronide [extracellular space] <-> 2-hydroxy-atorvastatin-acyl-glucuronide [periplasm]

20. Glucuronate transport in via proton symport 2-hydroxy-atorvastatin-acyl-glucuronide, periplasmatic
   2-hydroxy-atorvastatin-acyl-glucuronide [periplasm] + proton [periplasm] -> 2-hydroxy-atorvastatin-acyl-glucuronide [cytosol] + proton [cytosol]

21. beta-glucuronidase reaction product export 2-hydroxy-atorvastatin-acid / ortho-hydroxy-atorvastatin acid, periplasmatic
   2-hydroxy-atorvastatin-acid / ortho-hydroxy-atorvastatin acid [cytosol] -> 2-hydroxy-atorvastatin-acid / ortho-hydroxy-atorvastatin acid [periplasm]

22. 2-hydroxy-atorvastatin-acid / ortho-hydroxy-atorvastatin acid diffusion extracellular to periplasm
   2-hydroxy-atorvastatin-acid / ortho-hydroxy-atorvastatin acid [extracellular space] <-> 2-hydroxy-atorvastatin-acid / ortho-hydroxy-atorvastatin acid [periplasm]

23. 2-hydroxy-atorvastatin-lactone-glucuronide diffusion extracellular to periplasm
   2-hydroxy-atorvastatin-lactone-glucuronide [extracellular space] <-> 2-hydroxy-atorvastatin-lactone-glucuronide [periplasm]

24. Glucuronate transport in via proton symport 2-hydroxy-atorvastatin-lactone-glucuronide, periplasmatic
   2-hydroxy-atorvastatin-lactone-glucuronide [periplasm] + proton [periplasm] -> 2-hydroxy-atorvastatin-lactone-glucuronide [cytosol] + proton [cytosol]

25. beta-glucuronidase reaction product export 2-hydroxy-atorvastatin-lactone / ortho-hydroxy-atorvastatin lactone, periplasmatic
   2-hydroxy-atorvastatin-lactone / ortho-hydroxy-atorvastatin lactone [cytosol] -> 2-hydroxy-atorvastatin-lactone / ortho-hydroxy-atorvastatin lactone [periplasm]

26. 2-hydroxy-atorvastatin-lactone / ortho-hydroxy-atorvastatin lactone diffusion extracellular to periplasm
   2-hydroxy-atorvastatin-lactone / ortho-hydroxy-atorvastatin lactone [extracellular space] <-> 2-hydroxy-atorvastatin-lactone / ortho-hydroxy-atorvastatin lactone [periplasm]

27. 2-hydroxy S-ibuprofen-glucuronide diffusion extracellular to periplasm
   2-hydroxy S-ibuprofen-glucuronide [extracellular space] <-> 2-hydroxy S-ibuprofen-glucuronide [periplasm]

28. Glucuronate transport in via proton symport (in),2-hydroxy S-ibuprofen-glucuronide, periplasmatic
   2-hydroxy S-ibuprofen-glucuronide [periplasm] + proton [periplasm] -> 2-hydroxy S-ibuprofen-glucuronide [cytosol] + proton [cytosol]

29. beta-glucuronidase reaction product export,2-hydroxy-S-ibuprofen, periplasmatic
   2-hydroxy-S-ibuprofen [cytosol] -> 2-hydroxy-S-ibuprofen [periplasm]

30. 2-hydroxy-S-ibuprofen diffusion extracellular to periplasm
   2-hydroxy-S-ibuprofen [extracellular space] <-> 2-hydroxy-S-ibuprofen [periplasm]

31. 2-Hydroxyphenylacetate diffusion extracellular to periplasm
   2-Hydroxyphenylacetate [extracellular space] <-> 2-Hydroxyphenylacetate [periplasm]

32. 2-Hydroxyphenylacetate transport in via proton symport reversible, periplasmatic
   2-Hydroxyphenylacetate [periplasm] + proton [periplasm] <-> 2-Hydroxyphenylacetate [cytosol] + proton [cytosol]

33. 2-Oxobutanoate diffusion extracellular to periplasm
   2-Oxobutanoate [extracellular space] <-> 2-Oxobutanoate [periplasm]

34. 2-Oxobutanoate transport via proton symport, reversible, periplasmatic
   2-Oxobutanoate [periplasm] + proton [periplasm] <-> 2-Oxobutanoate [cytosol] + proton [cytosol]

35. 2-Hydroxy Carbamazepine Glucuronide diffusion extracellular to periplasm
   2-Hydroxy Carbamazepine Glucuronide [extracellular space] <-> 2-Hydroxy Carbamazepine Glucuronide [periplasm]

36. Glucuronate transport in via proton symport 2-Hydroxy Carbamazepine Glucuronide, periplasmatic
   2-Hydroxy Carbamazepine Glucuronide [periplasm] + proton [periplasm] -> 2-Hydroxy Carbamazepine Glucuronide [cytosol] + proton [cytosol]

37. beta-glucuronidase reaction product export 2-Hydroxycarbamazepine, periplasmatic
   2-Hydroxycarbamazepine [cytosol] -> 2-Hydroxycarbamazepine [periplasm]

38. 2-Hydroxycarbamazepine diffusion extracellular to periplasm
   2-Hydroxycarbamazepine [extracellular space] <-> 2-Hydroxycarbamazepine [periplasm]

39. 2-Hydroxymetronidazole Glucuronide diffusion extracellular to periplasm
   2-Hydroxymetronidazole Glucuronide [extracellular space] <-> 2-Hydroxymetronidazole Glucuronide [periplasm]

40. Glucuronate transport in via proton symport 2-Hydroxymetronidazole Glucuronide, periplasmatic
   2-Hydroxymetronidazole Glucuronide [periplasm] + proton [periplasm] -> 2-Hydroxymetronidazole Glucuronide [cytosol] + proton [cytosol]

41. beta-glucuronidase reaction product export 2-Hydroxymetronidazole, periplasmatic
   2-Hydroxymetronidazole [cytosol] -> 2-Hydroxymetronidazole [periplasm]

42. 2-Hydroxymetronidazole diffusion extracellular to periplasm
   2-Hydroxymetronidazole [extracellular space] <-> 2-Hydroxymetronidazole [periplasm]

43. (3,4-dihydroxyphenyl)acetate diffusion extracellular to periplasm
   (3,4-dihydroxyphenyl)acetate [extracellular space] <-> (3,4-dihydroxyphenyl)acetate [periplasm]

44. (3,4-dihydroxyphenyl)acetate transport in via proton symport reversible, periplasmatic
   (3,4-dihydroxyphenyl)acetate [periplasm] + proton [periplasm] <-> (3,4-dihydroxyphenyl)acetate [cytosol] + proton [cytosol]

45. L-dopa diffusion extracellular to periplasm
   L-dopa [extracellular space] <-> L-dopa [periplasm]

46. L-Dopa/Dopamine antiport, periplasmatic
   L-dopa [periplasm] + Dopamine [cytosol] <-> L-dopa [cytosol] + Dopamine [periplasm]

47. Dopamine diffusion extracellular to periplasm
   Dopamine [extracellular space] <-> Dopamine [periplasm]

48. 3-hydroxy S-ibuprofen-glucuronide diffusion extracellular to periplasm
   3-hydroxy S-ibuprofen-glucuronide [extracellular space] <-> 3-hydroxy S-ibuprofen-glucuronide [periplasm]

49. Glucuronate transport in via proton symport (in),3-hydroxy S-ibuprofen-glucuronide, periplasmatic
   3-hydroxy S-ibuprofen-glucuronide [periplasm] + proton [periplasm] -> 3-hydroxy S-ibuprofen-glucuronide [cytosol] + proton [cytosol]

50. beta-glucuronidase reaction product export,3-hydroxy S-ibuprofen, periplasmatic
   3-hydroxy S-ibuprofen [cytosol] -> 3-hydroxy S-ibuprofen [periplasm]

51. 3-hydroxy S-ibuprofen diffusion extracellular to periplasm
   3-hydroxy S-ibuprofen [extracellular space] <-> 3-hydroxy S-ibuprofen [periplasm]

52. 3-Hydroxyphenylacetate diffusion extracellular to periplasm
   3-Hydroxyphenylacetate [extracellular space] <-> 3-Hydroxyphenylacetate [periplasm]

53. 3-Hydroxyphenylacetate transport in via proton symport reversible, periplasmatic
   3-Hydroxyphenylacetate [periplasm] + proton [periplasm] <-> 3-Hydroxyphenylacetate [cytosol] + proton [cytosol]

54. beta-glucuronidase reaction product export 3-methoxy-acetaminophen, periplasmatic
   3-methoxy-acetaminophen [cytosol] -> 3-methoxy-acetaminophen [periplasm]

55. 3-methoxy-acetaminophen diffusion extracellular to periplasm
   3-methoxy-acetaminophen [extracellular space] <-> 3-methoxy-acetaminophen [periplasm]

56. 3-Hydroxy Carbamazepine Glucuronide diffusion extracellular to periplasm
   3-Hydroxy Carbamazepine Glucuronide [extracellular space] <-> 3-Hydroxy Carbamazepine Glucuronide [periplasm]

57. Glucuronate transport in via proton symport 3-Hydroxy Carbamazepine Glucuronide, periplasmatic
   3-Hydroxy Carbamazepine Glucuronide [periplasm] + proton [periplasm] -> 3-Hydroxy Carbamazepine Glucuronide [cytosol] + proton [cytosol]

58. beta-glucuronidase reaction product export 3-Hydroxycarbamazepine, periplasmatic
   3-Hydroxycarbamazepine [cytosol] -> 3-Hydroxycarbamazepine [periplasm]

59. 3-Hydroxycarbamazepine diffusion extracellular to periplasm
   3-Hydroxycarbamazepine [extracellular space] <-> 3-Hydroxycarbamazepine [periplasm]

60. 3-Hydroxydesloratadine Glucuronide diffusion extracellular to periplasm
   3-Hydroxydesloratadine Glucuronide [extracellular space] <-> 3-Hydroxydesloratadine Glucuronide [periplasm]

61. Glucuronate transport in via proton symport 3-Hydroxydesloratadine Glucuronide, periplasmatic
   3-Hydroxydesloratadine Glucuronide [periplasm] + proton [periplasm] -> 3-Hydroxydesloratadine Glucuronide [cytosol] + proton [cytosol]

62. beta-glucuronidase reaction product export 3-Hydroxydesloratadine, periplasmatic
   3-Hydroxydesloratadine [cytosol] -> 3-Hydroxydesloratadine [periplasm]

63. 3-Hydroxydesloratadine diffusion extracellular to periplasm
   3-Hydroxydesloratadine [extracellular space] <-> 3-Hydroxydesloratadine [periplasm]

64. 3-Hydroxy N-Desethylamiodarone Glucuronide (3-Hydroxy_MDEA_Glc) (M15) diffusion extracellular to periplasm
   3-Hydroxy N-Desethylamiodarone Glucuronide (3-Hydroxy_MDEA_Glc) (M15) [extracellular space] <-> 3-Hydroxy N-Desethylamiodarone Glucuronide (3-Hydroxy_MDEA_Glc) (M15) [periplasm]

65. Glucuronate transport in via proton symport 3-Hydroxy N-Desethylamiodarone Glucuronide (3-Hydroxy_MDEA_Glc) (M15), periplasmatic
   3-Hydroxy N-Desethylamiodarone Glucuronide (3-Hydroxy_MDEA_Glc) (M15) [periplasm] + proton [periplasm] -> 3-Hydroxy N-Desethylamiodarone Glucuronide (3-Hydroxy_MDEA_Glc) (M15) [cytosol] + proton [cytosol]

66. beta-glucuronidase reaction product export 3-Hydroxy N-Desethylamiodarone (3-Hydroxy_MDEA) (M8), periplasmatic
   3-Hydroxy N-Desethylamiodarone (3-Hydroxy_MDEA) (M8) [cytosol] -> 3-Hydroxy N-Desethylamiodarone (3-Hydroxy_MDEA) (M8) [periplasm]

67. 3-Hydroxy N-Desethylamiodarone (3-Hydroxy_MDEA) (M8) diffusion extracellular to periplasm
   3-Hydroxy N-Desethylamiodarone (3-Hydroxy_MDEA) (M8) [extracellular space] <-> 3-Hydroxy N-Desethylamiodarone (3-Hydroxy_MDEA) (M8) [periplasm]

68. 3-Hydroxymorphinan O-Glucuronide diffusion extracellular to periplasm
   3-Hydroxymorphinan O-Glucuronide [extracellular space] <-> 3-Hydroxymorphinan O-Glucuronide [periplasm]

69. Glucuronate transport in via proton symport 3-Hydroxymorphinan O-Glucuronide, periplasmatic
   3-Hydroxymorphinan O-Glucuronide [periplasm] + proton [periplasm] -> 3-Hydroxymorphinan O-Glucuronide [cytosol] + proton [cytosol]

70. beta-glucuronidase reaction product export 3-Hydroxymorphinan, periplasmatic
   3-Hydroxymorphinan [cytosol] -> 3-Hydroxymorphinan [periplasm]

71. 3-Hydroxymorphinan diffusion extracellular to periplasm
   3-Hydroxymorphinan [extracellular space] <-> 3-Hydroxymorphinan [periplasm]

72. 4-Aminobutanoate diffusion extracellular to periplasm
   4-Aminobutanoate [extracellular space] <-> 4-Aminobutanoate [periplasm]

73. 4-aminobutyrate reversible transport in via proton symport, irreversible, periplasmatic
   4-Aminobutanoate [periplasm] + proton [periplasm] -> 4-Aminobutanoate [cytosol] + proton [cytosol]

74. 4-aminobutyrate/glutamate antiport, periplasmatic
   4-Aminobutanoate [cytosol] + L-glutamate [periplasm] <-> 4-Aminobutanoate [periplasm] + L-glutamate [cytosol]

75. 4-Aminobenzoate diffusion extracellular to periplasm
   4-Aminobenzoate [extracellular space] <-> 4-Aminobenzoate [periplasm]

76. 4-aminobenzoic acid transport via proton symport, periplasmatic
   4-Aminobenzoate [periplasm] + proton [periplasm] -> 4-Aminobenzoate [cytosol] + proton [cytosol]

77. 4-Dehydroxytempol 1-O-Glucuronide diffusion extracellular to periplasm
   4-Dehydroxytempol 1-O-Glucuronide [extracellular space] <-> 4-Dehydroxytempol 1-O-Glucuronide [periplasm]

78. Glucuronate transport in via proton symport 4-Dehydroxytempol 1-O-Glucuronide, periplasmatic
   4-Dehydroxytempol 1-O-Glucuronide [periplasm] + proton [periplasm] -> 4-Dehydroxytempol 1-O-Glucuronide [cytosol] + proton [cytosol]

79. beta-glucuronidase reaction product export 4-Dehydroxytempol, periplasmatic
   4-Dehydroxytempol [cytosol] -> 4-Dehydroxytempol [periplasm]

80. 4-Dehydroxytempol diffusion extracellular to periplasm
   4-Dehydroxytempol [extracellular space] <-> 4-Dehydroxytempol [periplasm]

81. 4-OH-midazolam-glucuronide diffusion extracellular to periplasm
   4-OH-midazolam-glucuronide [extracellular space] <-> 4-OH-midazolam-glucuronide [periplasm]

82. Glucuronate transport in via proton symport 4-OH-midazolam-glucuronide, periplasmatic
   4-OH-midazolam-glucuronide [periplasm] + proton [periplasm] -> 4-OH-midazolam-glucuronide [cytosol] + proton [cytosol]

83. (4-hydroxyphenyl)acetaldehyde diffusion extracellular to periplasm
   (4-hydroxyphenyl)acetaldehyde [extracellular space] <-> (4-hydroxyphenyl)acetaldehyde [periplasm]

84. (4-hydroxyphenyl)acetaldehyde transport in via proton symport reversible, periplasmatic
   (4-hydroxyphenyl)acetaldehyde [periplasm] + proton [periplasm] <-> (4-hydroxyphenyl)acetaldehyde [cytosol] + proton [cytosol]

85. beta-glucuronidase reaction product export 4-OH-midazolam, periplasmatic
   4-OH-midazolam [cytosol] -> 4-OH-midazolam [periplasm]

86. 4-OH-midazolam diffusion extracellular to periplasm
   4-OH-midazolam [extracellular space] <-> 4-OH-midazolam [periplasm]

87. 4-Hydroxydiclofenac Glucuronide diffusion extracellular to periplasm
   4-Hydroxydiclofenac Glucuronide [extracellular space] <-> 4-Hydroxydiclofenac Glucuronide [periplasm]

88. Glucuronate transport in via proton symport 4-Hydroxydiclofenac Glucuronide, periplasmatic
   4-Hydroxydiclofenac Glucuronide [periplasm] + proton [periplasm] -> 4-Hydroxydiclofenac Glucuronide [cytosol] + proton [cytosol]

89. beta-glucuronidase reaction product export 4-Hydroxydiclofenac, periplasmatic
   4-Hydroxydiclofenac [cytosol] -> 4-Hydroxydiclofenac [periplasm]

90. 4-Hydroxydiclofenac diffusion extracellular to periplasm
   4-Hydroxydiclofenac [extracellular space] <-> 4-Hydroxydiclofenac [periplasm]

91. 4-Hydroxybenzyl Ketoprofen Glucuronide diffusion extracellular to periplasm
   4-Hydroxybenzyl Ketoprofen Glucuronide [extracellular space] <-> 4-Hydroxybenzyl Ketoprofen Glucuronide [periplasm]

92. Glucuronate transport in via proton symport 4-Hydroxybenzyl Ketoprofen Glucuronide, periplasmatic
   4-Hydroxybenzyl Ketoprofen Glucuronide [periplasm] + proton [periplasm] -> 4-Hydroxybenzyl Ketoprofen Glucuronide [cytosol] + proton [cytosol]

93. beta-glucuronidase reaction product export 4-Hydroxybenzyl Ketoprofen, periplasmatic
   4-Hydroxybenzyl Ketoprofen [cytosol] -> 4-Hydroxybenzyl Ketoprofen [periplasm]

94. 4-Hydroxybenzyl Ketoprofen diffusion extracellular to periplasm
   4-Hydroxybenzyl Ketoprofen [extracellular space] <-> 4-Hydroxybenzyl Ketoprofen [periplasm]

95. 4-Hydroxy Levamisole Glucuronide diffusion extracellular to periplasm
   4-Hydroxy Levamisole Glucuronide [extracellular space] <-> 4-Hydroxy Levamisole Glucuronide [periplasm]

96. Glucuronate transport in via proton symport 4-Hydroxy Levamisole Glucuronide, periplasmatic
   4-Hydroxy Levamisole Glucuronide [periplasm] + proton [periplasm] -> 4-Hydroxy Levamisole Glucuronide [cytosol] + proton [cytosol]

97. beta-glucuronidase reaction product export 4-Hydroxy Levamisole (M1), periplasmatic
   4-Hydroxy Levamisole (M1) [cytosol] -> 4-Hydroxy Levamisole (M1) [periplasm]

98. 4-Hydroxy Levamisole (M1) diffusion extracellular to periplasm
   4-Hydroxy Levamisole (M1) [extracellular space] <-> 4-Hydroxy Levamisole (M1) [periplasm]

99. 4-Hydroxymethamphetamine Glucuronide diffusion extracellular to periplasm
   4-Hydroxymethamphetamine Glucuronide [extracellular space] <-> 4-Hydroxymethamphetamine Glucuronide [periplasm]

100. Glucuronate transport in via proton symport 4-Hydroxymethamphetamine Glucuronide, periplasmatic
   4-Hydroxymethamphetamine Glucuronide [periplasm] + proton [periplasm] -> 4-Hydroxymethamphetamine Glucuronide [cytosol] + proton [cytosol]

101. beta-glucuronidase reaction product export 4-Hydroxymethamphetamine, periplasmatic
   4-Hydroxymethamphetamine [cytosol] -> 4-Hydroxymethamphetamine [periplasm]

102. 4-Hydroxymethamphetamine diffusion extracellular to periplasm
   4-Hydroxymethamphetamine [extracellular space] <-> 4-Hydroxymethamphetamine [periplasm]

103. 4-Hydroxypropranolol Glucuronide diffusion extracellular to periplasm
   4-Hydroxypropranolol Glucuronide [extracellular space] <-> 4-Hydroxypropranolol Glucuronide [periplasm]

104. Glucuronate transport in via proton symport 4-Hydroxypropranolol Glucuronide, periplasmatic
   4-Hydroxypropranolol Glucuronide [periplasm] + proton [periplasm] -> 4-Hydroxypropranolol Glucuronide [cytosol] + proton [cytosol]

105. beta-glucuronidase reaction product export 4-Hydroxypropanolol, periplasmatic
   4-Hydroxypropanolol [cytosol] -> 4-Hydroxypropanolol [periplasm]

106. 4-Hydroxypropanolol diffusion extracellular to periplasm
   4-Hydroxypropanolol [extracellular space] <-> 4-Hydroxypropanolol [periplasm]

107. 4-Hydroxy Triazolam Glucuronide diffusion extracellular to periplasm
   4-Hydroxy Triazolam Glucuronide [extracellular space] <-> 4-Hydroxy Triazolam Glucuronide [periplasm]

108. Glucuronate transport in via proton symport 4-Hydroxy Triazolam Glucuronide, periplasmatic
   4-Hydroxy Triazolam Glucuronide [periplasm] + proton [periplasm] -> 4-Hydroxy Triazolam Glucuronide [cytosol] + proton [cytosol]

109. beta-glucuronidase reaction product export 4-Hydroxytriazolam, periplasmatic
   4-Hydroxytriazolam [cytosol] -> 4-Hydroxytriazolam [periplasm]

110. 4-Hydroxytriazolam diffusion extracellular to periplasm
   4-Hydroxytriazolam [extracellular space] <-> 4-Hydroxytriazolam [periplasm]

111. 4-Hydroxyvoriconazole Glucuronide diffusion extracellular to periplasm
   4-Hydroxyvoriconazole Glucuronide [extracellular space] <-> 4-Hydroxyvoriconazole Glucuronide [periplasm]

112. Glucuronate transport in via proton symport 4-Hydroxyvoriconazole Glucuronide, periplasmatic
   4-Hydroxyvoriconazole Glucuronide [periplasm] + proton [periplasm] -> 4-Hydroxyvoriconazole Glucuronide [cytosol] + proton [cytosol]

113. beta-glucuronidase reaction product export 4-Hydroxyvoriconazole, periplasmatic
   4-Hydroxyvoriconazole [cytosol] -> 4-Hydroxyvoriconazole [periplasm]

114. 4-Hydroxyvoriconazole diffusion extracellular to periplasm
   4-Hydroxyvoriconazole [extracellular space] <-> 4-Hydroxyvoriconazole [periplasm]

115. 5-Fluorouracil diffusion extracellular to periplasm
   5-Fluorouracil [extracellular space] <-> 5-Fluorouracil [periplasm]

116. 5-Fluorouracil transport via Faciliated Diffusion, periplasmatic
   5-Fluorouracil [periplasm] <-> 5-Fluorouracil [cytosol]

117. 5-Methyltetrahydrofolate diffusion extracellular to periplasm
   5-Methyltetrahydrofolate [extracellular space] <-> 5-Methyltetrahydrofolate [periplasm]

118. 5-hydroxy-fluvastatin-glucuronide diffusion extracellular to periplasm
   5-hydroxy-fluvastatin-glucuronide [extracellular space] <-> 5-hydroxy-fluvastatin-glucuronide [periplasm]

119. Glucuronate transport in via proton symport 5-hydroxy-fluvastatin-glucuronide, periplasmatic
   5-hydroxy-fluvastatin-glucuronide [periplasm] + proton [periplasm] -> 5-hydroxy-fluvastatin-glucuronide [cytosol] + proton [cytosol]

120. beta-glucuronidase reaction product export 5-hydroxy-fluvastatin, periplasmatic
   5-hydroxy-fluvastatin [cytosol] -> 5-hydroxy-fluvastatin [periplasm]

121. 5-hydroxy-fluvastatin diffusion extracellular to periplasm
   5-hydroxy-fluvastatin [extracellular space] <-> 5-hydroxy-fluvastatin [periplasm]

122. 5-Hydroxy-Sulfapyridine-O-Glucuronide diffusion extracellular to periplasm
   5-Hydroxy-Sulfapyridine-O-Glucuronide [extracellular space] <-> 5-Hydroxy-Sulfapyridine-O-Glucuronide [periplasm]

123. Glucuronate transport in via proton symport 5-Hydroxy-Sulfapyridine-O-Glucuronide, periplasmatic
   5-Hydroxy-Sulfapyridine-O-Glucuronide [periplasm] + proton [periplasm] -> 5-Hydroxy-Sulfapyridine-O-Glucuronide [cytosol] + proton [cytosol]

124. beta-glucuronidase reaction product export 5-Hydroxy-Sulfapyridine, periplasmatic
   5-Hydroxy-Sulfapyridine [cytosol] -> 5-Hydroxy-Sulfapyridine [periplasm]

125. 5-Hydroxy-Sulfapyridine diffusion extracellular to periplasm
   5-Hydroxy-Sulfapyridine [extracellular space] <-> 5-Hydroxy-Sulfapyridine [periplasm]

126. 6-beta-OH-gliclazide-glucuronide diffusion extracellular to periplasm
   6-beta-OH-gliclazide-glucuronide [extracellular space] <-> 6-beta-OH-gliclazide-glucuronide [periplasm]

127. Glucuronate transport in via proton symport 6-beta-OH-gliclazide-glucuronide, periplasmatic
   6-beta-OH-gliclazide-glucuronide [periplasm] + proton [periplasm] -> 6-beta-OH-gliclazide-glucuronide [cytosol] + proton [cytosol]

128. beta-glucuronidase reaction product export 6-beta-OH-gliclazide, periplasmatic
   6-beta-OH-gliclazide [cytosol] -> 6-beta-OH-gliclazide [periplasm]

129. 6-beta-OH-gliclazide diffusion extracellular to periplasm
   6-beta-OH-gliclazide [extracellular space] <-> 6-beta-OH-gliclazide [periplasm]

130. 6-hydroxy-fluvastatin-glucuronide diffusion extracellular to periplasm
   6-hydroxy-fluvastatin-glucuronide [extracellular space] <-> 6-hydroxy-fluvastatin-glucuronide [periplasm]

131. Glucuronate transport in via proton symport 6-hydroxy-fluvastatin-glucuronide, periplasmatic
   6-hydroxy-fluvastatin-glucuronide [periplasm] + proton [periplasm] -> 6-hydroxy-fluvastatin-glucuronide [cytosol] + proton [cytosol]

132. beta-glucuronidase reaction product export 6-hydroxy-fluvastatin, periplasmatic
   6-hydroxy-fluvastatin [cytosol] -> 6-hydroxy-fluvastatin [periplasm]

133. 6-hydroxy-fluvastatin diffusion extracellular to periplasm
   6-hydroxy-fluvastatin [extracellular space] <-> 6-hydroxy-fluvastatin [periplasm]

134. 7-Aminoclonazepam diffusion extracellular to periplasm
   7-Aminoclonazepam [extracellular space] <-> 7-Aminoclonazepam [periplasm]

135. 7-beta-OH-gliclazide-glucuronide diffusion extracellular to periplasm
   7-beta-OH-gliclazide-glucuronide [extracellular space] <-> 7-beta-OH-gliclazide-glucuronide [periplasm]

136. Glucuronate transport in via proton symport (in),7-beta-OH-gliclazide-glucuronide, periplasmatic
   7-beta-OH-gliclazide-glucuronide [periplasm] + proton [periplasm] -> 7-beta-OH-gliclazide-glucuronide [cytosol] + proton [cytosol]

137. beta-glucuronidase reaction product export,7-beta-OH-gliclazide, periplasmatic
   7-beta-OH-gliclazide [cytosol] -> 7-beta-OH-gliclazide [periplasm]

138. 7-beta-OH-gliclazide diffusion extracellular to periplasm
   7-beta-OH-gliclazide [extracellular space] <-> 7-beta-OH-gliclazide [periplasm]

139. 7-Dehydrochenodeoxycholate diffusion extracellular to periplasm
   7-Dehydrochenodeoxycholate [extracellular space] <-> 7-Dehydrochenodeoxycholate [periplasm]

140. 3alpha,12alpha-Dihydroxy-7-oxo-5beta-cholanate diffusion extracellular to periplasm
   3alpha,12alpha-Dihydroxy-7-oxo-5beta-cholanate [extracellular space] <-> 3alpha,12alpha-Dihydroxy-7-oxo-5beta-cholanate [periplasm]

141. Bile acid transport, 7-Dehydrocholate, periplasmatic
   3alpha,12alpha-Dihydroxy-7-oxo-5beta-cholanate [periplasm] + proton [periplasm] <-> 3alpha,12alpha-Dihydroxy-7-oxo-5beta-cholanate [cytosol] + proton [cytosol]

142. 7-hydroxy-Efavirenz Glucuronide diffusion extracellular to periplasm
   7-hydroxy-Efavirenz Glucuronide [extracellular space] <-> 7-hydroxy-Efavirenz Glucuronide [periplasm]

143. Glucuronate transport in via proton symport 7-hydroxy-Efavirenz Glucuronide, periplasmatic
   7-hydroxy-Efavirenz Glucuronide [periplasm] + proton [periplasm] -> 7-hydroxy-Efavirenz Glucuronide [cytosol] + proton [cytosol]

144. beta-glucuronidase reaction product export 7-hydroxy-Efavirenz, periplasmatic
   7-hydroxy-Efavirenz [cytosol] -> 7-hydroxy-Efavirenz [periplasm]

145. 7-hydroxy-Efavirenz diffusion extracellular to periplasm
   7-hydroxy-Efavirenz [extracellular space] <-> 7-hydroxy-Efavirenz [periplasm]

146. 8,14-Dihydroxyefavirenz Glucuronide diffusion extracellular to periplasm
   8,14-Dihydroxyefavirenz Glucuronide [extracellular space] <-> 8,14-Dihydroxyefavirenz Glucuronide [periplasm]

147. Glucuronate transport in via proton symport 8 14-Dihydroxyefavirenz Glucuronide, periplasmatic
   8,14-Dihydroxyefavirenz Glucuronide [periplasm] + proton [periplasm] -> 8,14-Dihydroxyefavirenz Glucuronide [cytosol] + proton [cytosol]

148. beta-glucuronidase reaction product export 8 14-Dihydroxyefavirenz, periplasmatic
   8,14-Dihydroxyefavirenz [cytosol] -> 8,14-Dihydroxyefavirenz [periplasm]

149. 8,14-Dihydroxyefavirenz diffusion extracellular to periplasm
   8,14-Dihydroxyefavirenz [extracellular space] <-> 8,14-Dihydroxyefavirenz [periplasm]

150. 8-hydroxy-Efavirenz Glucuronide diffusion extracellular to periplasm
   8-hydroxy-Efavirenz Glucuronide [extracellular space] <-> 8-hydroxy-Efavirenz Glucuronide [periplasm]

151. Glucuronate transport in via proton symport 8-hydroxy-Efavirenz Glucuronide, periplasmatic
   8-hydroxy-Efavirenz Glucuronide [periplasm] + proton [periplasm] -> 8-hydroxy-Efavirenz Glucuronide [cytosol] + proton [cytosol]

152. beta-glucuronidase reaction product export 8-hydroxy-Efavirenz, periplasmatic
   8-hydroxy-Efavirenz [cytosol] -> 8-hydroxy-Efavirenz [periplasm]

153. 8-hydroxy-Efavirenz diffusion extracellular to periplasm
   8-hydroxy-Efavirenz [extracellular space] <-> 8-hydroxy-Efavirenz [periplasm]

154. acetaldehyde diffusion extracellular to periplasm
   Acetaldehyde [extracellular space] <-> Acetaldehyde [periplasm]

155. Acetaldehyde Reversible Transport, periplasmatic
   Acetaldehyde [periplasm] <-> Acetaldehyde [cytosol]

156. N-acetyl-D-glucosamine diffusion extracellular to periplasm
   N-acetyl-D-glucosamine [extracellular space] <-> N-acetyl-D-glucosamine [periplasm]

157. N-Acetyl-D-glucosamine transport via PEP:Pyr PTS, periplasmatic
   N-acetyl-D-glucosamine [periplasm] + Phosphoenolpyruvate [cytosol] -> N-acetyl-D-glucosamine 6-phosphate(2-) [cytosol] + Pyruvate [cytosol]

158. Acetaminophen glucuronide diffusion extracellular to periplasm
   Acetaminophen glucuronide [extracellular space] <-> Acetaminophen glucuronide [periplasm]

159. Glucuronate transport in via proton symport Acetaminophen glucuronide, periplasmatic
   Acetaminophen glucuronide [periplasm] + proton [periplasm] -> Acetaminophen glucuronide [cytosol] + proton [cytosol]

160. Acetaminophen Glucuronide diffusion extracellular to periplasm
   Acetaminophen Glucuronide [extracellular space] <-> Acetaminophen Glucuronide [periplasm]

161. Glucuronate transport in via proton symport Acetaminophen Glucuronide, periplasmatic
   Acetaminophen Glucuronide [periplasm] + proton [periplasm] -> Acetaminophen Glucuronide [cytosol] + proton [cytosol]

162. beta-glucuronidase reaction product export Acetaminophen, periplasmatic
   acetaminophen/ paracetamol [cytosol] -> acetaminophen/ paracetamol [periplasm]

163. acetaminophen/ paracetamol diffusion extracellular to periplasm
   acetaminophen/ paracetamol [extracellular space] <-> acetaminophen/ paracetamol [periplasm]

164. Acetyl 4-Aminobenzoylglycine Glucuronide diffusion extracellular to periplasm
   Acetyl 4-Aminobenzoylglycine Glucuronide [extracellular space] <-> Acetyl 4-Aminobenzoylglycine Glucuronide [periplasm]

165. Glucuronate transport in via proton symport Acetyl 4-Aminobenzoylglycine Glucuronide, periplasmatic
   Acetyl 4-Aminobenzoylglycine Glucuronide [periplasm] + proton [periplasm] -> Acetyl 4-Aminobenzoylglycine Glucuronide [cytosol] + proton [cytosol]

166. beta-glucuronidase reaction product export Acetyl 4-Aminobenzoylglycine, periplasmatic
   Acetyl 4-Aminobenzoylglycine [cytosol] -> Acetyl 4-Aminobenzoylglycine [periplasm]

167. Acetyl 4-Aminobenzoylglycine diffusion extracellular to periplasm
   Acetyl 4-Aminobenzoylglycine [extracellular space] <-> Acetyl 4-Aminobenzoylglycine [periplasm]

168. acetate diffusion extracellular to periplasm
   Acetate [extracellular space] <-> Acetate [periplasm]

169. acetate transporter, periplasmatic
   Acetate [periplasm] <-> Acetate [cytosol]

170. Adenosine diffusion extracellular to periplasm
   Adenosine [extracellular space] <-> Adenosine [periplasm]

171. Adenosine Transport Cnt3, periplasmatic
   Adenosine [periplasm] + proton [periplasm] <-> Adenosine [cytosol] + proton [cytosol]

172. Adenosylcobalamin diffusion extracellular to periplasm
   Adenosylcobalamin [extracellular space] <-> Adenosylcobalamin [periplasm]

173. Adenosylcobalamin transport via ABC system, periplasmatic
   Adenosylcobalamin [periplasm] + ATP [cytosol] + Water [cytosol] -> Adenosylcobalamin [cytosol] + ADP [cytosol] + proton [cytosol] + hydrogenphosphate [cytosol]

174. Release of B12 by SIMPle Diffusion, periplasmatic
   Adenosylcobalamin [cytosol] -> Adenosylcobalamin [periplasm]

175. 2-Oxoglutarate diffusion extracellular to periplasm
   2-Oxoglutarate [extracellular space] <-> 2-Oxoglutarate [periplasm]

176. 2-oxoglutarate reversible transport via symport, periplasmatic
   2-Oxoglutarate [periplasm] + proton [periplasm] <-> 2-Oxoglutarate [cytosol] + proton [cytosol]

177. L-alanyl-L-aspartate diffusion extracellular to periplasm
   L-alanyl-L-aspartate [extracellular space] <-> L-alanyl-L-aspartate [periplasm]

178. L-alanyl-L-aspartate transport via ABC system, periplasmatic
   L-alanyl-L-aspartate [periplasm] + ATP [cytosol] + Water [cytosol] -> ADP [cytosol] + L-alanyl-L-aspartate [cytosol] + proton [cytosol] + hydrogenphosphate [cytosol]